Gut microbiome atlas model msp_1578c: Methane metabolism
Organism: Bacteroides oleiciplenus (metagenomic species pangenome msp_1578c)
5 reactions.
The model file names no subsystems; reactions are grouped by the subsystem or pathway that their identifiers have in BiGG, VMH, KEGG or MetaCyc, so a group may be only a fragment of its pathway.

1. S-Formylglutathione hydrolase (rxn00377), EC 3.1.2.12
   H2O + S-Formylglutathione -> GSH + Formate + H+  (cytosol)

2. rxn07849, EC 1.2.99.5
   H2O + Formylmethanofuran <-> Formate + Methanofuran  (cytosol)

3. ATP:D-fructose-6-phosphate 1-phosphotransferase (rxn00545), EC 2.7.1.11
   ATP + D-fructose-6-phosphate -> ADP + D-fructose-1,6-bisphosphate  (cytosol)

4. D-Fructose-1,6-bisphosphate 1-phosphohydrolase (rxn00549), EC 3.1.3.11
   H2O + D-fructose-1,6-bisphosphate -> Phosphate + H+ + D-fructose-6-phosphate  (cytosol)

5. D-Fructose-1,6-bisphosphate D-glyceraldehyde-3-phosphate-lyase (rxn00786), EC 4.1.2.13
   D-fructose-1,6-bisphosphate <-> Glycerone-phosphate + Glyceraldehyde3-phosphate  (cytosol)